Nucleotide interconversion in Helicobacter pylori Hp P 4d
Subsystem of AGORA2 Helicobacter pylori Hp P 4d, a genome-scale metabolic model of Helicobacter pylori Hp P 4d, version 2.01. It holds 52 reactions and 28 genes.
Reactions are grouped by the subsystem they have in other AGORA2 strains.

1. 2,3-Cyclic UMP 3-nucleotidohydrolase (23PDE2), EC 3.1.4.16
   2,3-cyclic UMP(1-) + H2O => 3-UMP(2-) + H+  (cytoplasm)
   Genes: WP_000733540.1 or AYS66_RS01620

2. 2,3-Cyclic CMP 3-nucleotidohydrolase (23PDE4), EC 3.1.4.16
   2,3-Cyclic CMP + H2O => 3-cmp + H+  (cytoplasm)
   Genes: AYS66_RS01620 or WP_000733540.1

3. 2,3-Cyclic AMP 3-nucleotidohydrolase (23PDE7), EC 3.1.4.16
   2,3-Cyclic AMP + H2O => 3-AMP(2-) + H+  (cytoplasm)
   Genes: WP_000733540.1 or AYS66_RS01620

4. 2,3-Cyclic GMP 3-nucleotidohydrolase (23PDE9), EC 3.1.4.16
   2,3-Cyclic GMP + H2O => 3-GMP + H+  (cytoplasm)
   Genes: AYS66_RS01620 or WP_000733540.1

5. Adenylate Kinase (ADK1), EC 2.7.4.3
   AMP + ATP <=> 2 ADP  (cytoplasm)
   Genes: 992103.3.837_17.peg

6. adenylate kinase (Inorganic triphosphate) (ADK2), EC 2.7.4.3
   AMP + triphosphate(5-) <=> ADP + Diphosphate  (cytoplasm)
   Genes: WP_000811254.1 or AYS66_RS04045

7. Adentylate Kinase (GTP) (ADK3), EC 2.7.4.10, 2.7.4.4
   AMP + GTP <=> ADP + GDP  (cytoplasm)
   Genes: 992103.3.837_17.peg

8. Adenosine Kinase (ADNK1), EC 2.7.1.20, 2.7.1.74
   Adenosine + ATP => ADP + AMP + H+  (cytoplasm)
   Genes: AYS66_RS06685 or WP_000601313.1

9. 3, 5-Bisphosphate Nucleotidase (BPNT), EC 3.1.3.7, 3.1.3.97
   H2O + adenosine 3,5-bismonophosphate(4-) => AMP + phosphate  (cytoplasm)

10. Cytidylate Kinase (CMP) (CYTK1), EC 2.7.4.14, 2.7.4.25
   ATP + CMP <=> ADP + CDP  (cytoplasm)

11. adenylate kinase (CTP) (ADK5)
   AMP + CTP <=> ADP + CDP  (cytoplasm)
   Genes: 992103.3.837_17.peg

12. Nucleoside-Diphosphate Kinase (ATP:CDP) (NDPK3), EC 2.7.4.6
   ATP + CDP <=> ADP + CTP  (cytoplasm)
   Genes: AYS66_RS02070 or WP_000813744.1

13. dCTP deaminase (DCTPD2), EC 3.5.4.13
   CTP + H2O + H+ => Ammonium + UTP  (cytoplasm)
   Genes: AYS66_RS06145 or WP_000523107.1

14. CTP Synthase (NH3) (CTPS1), EC 6.3.4.2
   ATP + Ammonium + UTP => ADP + CTP + 2 H+ + phosphate  (cytoplasm)
   Genes: AYS66_RS02815

15. Nucleoside-Diphosphate Kinase (ATP:UDP) (NDPK2), EC 2.7.4.6
   ATP + UDP <=> ADP + UTP  (cytoplasm)
   Genes: 992103.3.428_16.peg

16. Uridine triphosphate:AMP phosphotransferase (UTPATPT), EC 2.7.4.10
   AMP + UTP <=> ADP + UDP  (cytoplasm)
   Genes: 992103.3.837_17.peg

17. Ribonucleoside-Diphosphate Reductase (CDP) (RNDR3), EC 1.17.4.1
   CDP + Reduced thioredoxin => dCDP + H2O + Oxidized thioredoxin  (cytoplasm)
   Genes: AYS66_RS06105 or AYS66_RS04360

18. adenylate kinase (dCTP) (ADK8)
   AMP + dCTP <=> ADP + dCDP  (cytoplasm)
   Genes: 992103.3.837_17.peg

19. Nucleoside-Diphosphate Kinase (ATP:dCDP) (NDPK7), EC 2.7.4.6
   ATP + dCDP <=> ADP + dCTP  (cytoplasm)
   Genes: AYS66_RS02070 or WP_000813744.1

20. dCTP deaminase (DCTPD), EC 3.5.4.13
   dCTP + H2O + H+ => dUTP + Ammonium  (cytoplasm)
   Genes: AYS66_RS06145 or WP_000523107.1

21. adenylate kinase (dUTP) (ADK11)
   AMP + dUTP <=> ADP + dUDP  (cytoplasm)
   Genes: 992103.3.837_17.peg

22. Nucleoside-Diphosphate Kinase (ATP:dUDP) (NDPK6), EC 2.7.4.6
   ATP + dUDP <=> ADP + dUTP  (cytoplasm)
   Genes: AYS66_RS02070 or WP_000813744.1

23. ATP:dUMP Phosphotransferase (URIDK3), EC 3.2.1.18
   ATP + dUMP <=> ADP + dUDP  (cytoplasm)
   Genes: AYS66_RS02710 or WP_001058030.1 or WP_000289046.1

24. Deoxyguanylate Kinase (dGMP:ATP) (DGK1), EC 2.7.4.12, 2.7.4.13, 2.7.4.8
   ATP + dGMP <=> ADP + dGDP  (cytoplasm)
   Genes: WP_001058030.1 or AYS66_RS02710 or WP_001058030.1 or AYS66_RS02710

25. adenylate kinase (dGTP) (ADK9)
   AMP + dGTP <=> ADP + dGDP  (cytoplasm)
   Genes: 992103.3.837_17.peg

26. Nucleoside-Diphosphate Kinase (ATP:dGDP) (NDPK5), EC 2.7.4.6
   ATP + dGDP <=> ADP + dGTP  (cytoplasm)
   Genes: AYS66_RS02070 or WP_000813744.1

27. Deoxyuridine Phosphorylase (DURIPP), EC 2.4.2.1, 2.4.2.2, 2.4.2.3, 2.4.2.4
   Deoxyuridine + phosphate <=> 2-Deoxy-D-ribose 1-phosphate + uracil  (cytoplasm)
   Genes: AYS66_RS04945 or WP_000725442.1 or WP_000187731.1

28. Nucleoside-Diphosphate Kinase (ATP:GDP) (NDPK1), EC 2.7.4.6
   ATP + GDP <=> ADP + GTP  (cytoplasm)
   Genes: AYS66_RS02070 or WP_000813744.1

29. Nucleoside-Diphosphate Kinase (ATP:DIDP) (NDPK10), EC 2.7.4.6
   ATP + dIDP <=> ADP + dITP(4-)  (cytoplasm)
   Genes: WP_000813744.1

30. Nucleoside-Diphosphate Kinase (ATP:IDP) (NDPK9), EC 2.7.4.6
   ATP + IDP(3-) <=> ADP + ITP(3-)  (cytoplasm)
   Genes: AYS66_RS02070 or WP_000813744.1

31. ATP:nucleoside-phosphate phosphotransferase (NPPH)
   ATP + Nucleoside phosphate <=> ADP + Nucleoside diphosphate  (cytoplasm)
   Genes: AYS66_RS02710 or WP_001058030.1

32. guanosine-3,5-bis(diphosphate) 3-diphosphatase (PPGPPDP), EC 3.1.7.2
   H2O + Guanosine 3,5-bis(diphosphate) => GDP + Diphosphate  (cytoplasm)
   Genes: AYS66_RS05730

33. Purine-Nucleoside Phosphorylase (Adenosine) (PUNP1), EC 2.4.2.1
   Adenosine + phosphate <=> Adenine + alpha-D-Ribose 1-phosphate  (cytoplasm)
   Genes: AYS66_RS04945 or WP_000187731.1 or WP_000725442.1

34. Purine-Nucleoside Phosphorylase (Xanthosine) (PUNP7), EC 2.4.2.-, 2.4.2.1
   phosphate + xanthosine <=> alpha-D-Ribose 1-phosphate + Xanthine  (cytoplasm)
   Genes: AYS66_RS04945 or WP_000725442.1 or WP_000187731.1

35. Ribonucleoside-Diphosphate Reductase (ADP) (RNDR1), EC 1.17.4.1
   ADP + Reduced thioredoxin => dADP + H2O + Oxidized thioredoxin  (cytoplasm)
   Genes: AYS66_RS06105 or AYS66_RS04360

36. adenylate kinase (dATP) (ADK7)
   AMP + dATP <=> ADP + dADP  (cytoplasm)
   Genes: 992103.3.837_17.peg

37. guanylate kinase (GMPdATP) (GK2), EC 2.7.4.8
   dATP + GMP <=> dADP + GDP  (cytoplasm)
   Genes: AYS66_RS02710 or WP_001058030.1

38. Nucleoside-Diphosphate Kinase (ATP:dADP) (NDPK8), EC 2.7.4.6
   ATP + dADP <=> ADP + dATP  (cytoplasm)
   Genes: AYS66_RS02070 or WP_000813744.1

39. ATP:AMP Phosphotransferase Ec:2.7.4.11 (r0345)
   ATP + dAMP(2-) <=> ADP + dADP  (cytoplasm)
   Genes: WP_000811254.1 or AYS66_RS04045

40. Ribonucleoside-Diphosphate Reductase (GDP) (RNDR2), EC 1.17.4.1
   GDP + Reduced thioredoxin => dGDP + H2O + Oxidized thioredoxin  (cytoplasm)
   Genes: AYS66_RS06105 or AYS66_RS04360

41. Ribonucleoside-Diphosphate Reductase (UDP) (RNDR4), EC 1.17.4.1
   Reduced thioredoxin + UDP => dUDP + H2O + Oxidized thioredoxin  (cytoplasm)
   Genes: AYS66_RS06105 or AYS66_RS04360

42. Sulfate Adenylyltransferase (SADT), EC 2.7.7.4
   ATP + H+ + sulfate => 5-adenylyl sulfate(2-) + Diphosphate  (cytoplasm)
   Genes: 992103.3.1360_11.peg

43. Thymidylate Synthase (TMDS), EC 2.1.1.45
   dUMP + 5,10-Methylenetetrahydrofolate => 7,8-Dihydrofolate + dTMP  (cytoplasm)

44. DTMP Kinase (DTMPK), EC 2.7.4.12, 2.7.4.13, 2.7.4.9
   ATP + dTMP => ADP + dTDP  (cytoplasm)
   Genes: AYS66_RS00345 or WP_000289046.1

45. adenylate kinase (dTTP) (ADK10)
   AMP + dTTP <=> ADP + dTDP  (cytoplasm)
   Genes: 992103.3.837_17.peg

46. Nucleoside-Diphosphate Kinase (ATP:dTDP) (NDPK4), EC 2.7.4.6
   ATP + dTDP <=> ADP + dTTP  (cytoplasm)
   Genes: AYS66_RS02070 or WP_000813744.1

47. UMP Kinase (UMPK), EC 2.7.4.14, 2.7.4.22, 2.7.4.4
   ATP + UMP <=> ADP + UDP  (cytoplasm)
   Genes: WP_000811254.1 or AYS66_RS04045 or AYS66_RS02710 or WP_001058030.1

48. Adenylosuccinate Synthase (ADSS), EC 6.3.4.4
   L-aspartate + GTP + IMP => N6-(1,2-Dicarboxyethyl)-AMP + GDP + 2 H+ + phosphate  (cytoplasm)
   Genes: 992103.3.489.peg

49. Guanylate Kinase (GMP:ATP) (GK1), EC 2.7.4.8
   ATP + GMP <=> ADP + GDP  (cytoplasm)
   Genes: WP_001058030.1 or AYS66_RS02710 or AYS66_RS02710 or WP_001058030.1

50. GMP Reductase (GMPR), EC 1.7.1.7
   GMP + 2 H+ + NADPH => IMP + NADP+ + Ammonium  (cytoplasm)
   Genes: 992103.3.1400.peg

51. IMP Dehydrogenase (IMPD), EC 1.1.1.205
   H2O + IMP + NAD+ => H+ + NADH + Xanthosine 5-phosphate  (cytoplasm)
   Genes: 992103.3.1306_19.peg

52. GMP Synthase (GMPS2), EC 6.3.5.2
   ATP + L-glutamine + H2O + Xanthosine 5-phosphate => AMP + L-glutamate + GMP + 2 H+ + Diphosphate  (cytoplasm)
   Genes: 992103.3.1376_17.peg